blankName (saracardoso/Metabolic_Models): Thiamine metabolism
Organism: Homo sapiens
6 reactions and 3 genes.

- H2O + thiamin-PP => H+ + Pi + thiamin-P in the mitochondria. MAR08744, encoded by NTPCR. KEGG R00615; MetaNetX MNXR104756.
- ATP + thiamin => AMP + H+ + thiamin-PP in the cytosol. MAR04204 (EC 2.7.6.2), encoded by TPK1. Rhea 11577, 11576; KEGG R00619; MetaNetX MNXR104886.
- ATP + thiamin-PP => ADP + thiamin-PPP in the cytosol. MAR04206 (EC 2.7.6.2), encoded by TPK1. Rhea 11241, 11240; KEGG R00616; MetaNetX MNXR104888. Closed in the default model.
- H2O + thiamin-PPP => H+ + Pi + thiamin-PP in the cytosol. MAR04207 (EC 3.6.1.28), encoded by THTPA. Rhea 11745, 11744; KEGG R00618; MetaNetX MNXR104825. Closed in the default model.
- H2O + thiamin-PP => H+ + Pi + thiamin-P in the cytosol. MAR04208 (EC 3.6.1.15), encoded by NTPCR. KEGG R00615; MetaNetX MNXR104756.
- H2O + thiamin-P => Pi + thiamin in the cytosol. MAR08748, no gene assigned. KEGG R02135; MetaNetX MNXR104823.